1496.3125.PATRIC.KEGGprot.bhi (csbl/cdifficile_diet_interactions): Cyanoamino acid metabolism
Organism: an organism or community that the file does not name
5 reactions and 6 genes.
The model file names no subsystems; reactions are grouped by the subsystem or pathway that their identifiers have in BiGG, VMH, KEGG or MetaCyc, so a group may be only a fragment of its pathway.
Gene identifiers with a prefix, such as cdf:CD630_15340, appear to be sequence matches in KEGG and can belong to other species.

1. (5-Glutamyl)-peptide:amino-acid 5-glutamyltransferase, EC 2.3.2.2
   L-3-Cyanoalanine + L-Glutamate ⇌ gamma-Glutamyl-beta-cyanoalanine + H2O  (cytosol)
   Genes: cdf:CD630_15340 or hpaz:K756_11830

2. (R)-Prunasin beta-D-glucohydrolase, EC 3.2.1.118
   H2O + (R)-Prunasin ⇌ Mandelonitrile + ALPHA-D-GLUCOSE  (cytosol)
   Genes: noa:BKM31_32915 or now:GBF35_11770

3. amygdalin beta-glucosidase, EC 3.2.1.117
   (R)-Prunasin + ALPHA-D-GLUCOSE ⇌ (R)-Amygdalin + H2O  (cytosol)
   Genes: noa:BKM31_32915 or now:GBF35_11770

4. alpha-Aminopropiononitrile aminohydrolase, EC 3.5.5.1
   alpha-Aminopropiononitrile + 2 H2O + H+ ⇌ NH3 + D-Alanine  (cytosol)
   Genes: lrs:PX52LOC_04805 or cdc:CD196_2686

5. gamma-Amino-gamma-cyanobutanoate aminohydrolase, EC 3.5.5.1
   4-Amino-4-cyanobutanoic acid + 2 H2O ⇌ NH3 + D-Glutamate  (cytosol)
   Genes: lrs:PX52LOC_04805 or cdc:CD196_2686